A KEGG organism pathway
Organism: Acinetobacter sp. Tol 5 (Prokaryotes > Bacteria > other Gammaproteobacteria > Acinetobacter)
Derived from the reference map by orthology, which does not show that the pathway is active here.

Reactions
* UDP-N-acetyl-alpha-D-glucosamine => UDP-N-acetyl-3-(1-carboxyvinyl)-D-glucosamine. Phosphoenolpyruvate + UDP-N-acetyl-alpha-D-glucosamine <=> UDP-N-acetyl-3-(1-carboxyvinyl)-D-glucosamine + Orthophosphate (R00660, EC 2.5.1.7). Catalysed by UDP-N-acetylglucosamine 1-carboxyvinyltransferase: murA (TOL5_07250).
* UDP-N-acetyl-3-(1-carboxyvinyl)-D-glucosamine => UDP-N-acetylmuramate. UDP-N-acetylmuramate + NAD+ <=> UDP-N-acetyl-3-(1-carboxyvinyl)-D-glucosamine + NADH + H+ (R03191, EC 1.3.1.98). Catalysed by UDP-N-acetylmuramate dehydrogenase: murB (TOL5_17670).
* UDP-N-acetylmuramate => UDP-N-acetylmuramoyl-L-alanine. ATP + UDP-N-acetylmuramate + L-Alanine <=> ADP + Orthophosphate + UDP-N-acetylmuramoyl-L-alanine (R03193, EC 6.3.2.8). Catalysed by UDP-N-acetylmuramate--alanine ligase: murC (TOL5_01690).
* UDP-N-acetylmuramoyl-L-alanine => UDP-N-acetylmuramoyl-L-alanyl-D-glutamate. ATP + UDP-N-acetylmuramoyl-L-alanine + D-Glutamate <=> ADP + Orthophosphate + UDP-N-acetylmuramoyl-L-alanyl-D-glutamate (R02783, EC 6.3.2.9). Catalysed by UDP-N-acetylmuramoylalanine--D-glutamate ligase: murD (TOL5_39700).
* UDP-N-acetylmuramoyl-L-alanyl-gamma-D-glutamyl-L-lysine + D-Alanyl-D-alanine => UDPMurNAc(oyl-L-Ala-D-gamma-Glu-L-Lys-D-Ala-D-Ala). ATP + UDP-N-acetylmuramoyl-L-alanyl-gamma-D-glutamyl-L-lysine + D-Alanyl-D-alanine <=> ADP + Orthophosphate + UDPMurNAc(oyl-L-Ala-D-gamma-Glu-L-Lys-D-Ala-D-Ala) (R04573, EC 6.3.2.10). Catalysed by UDP-N-acetylmuramoyl-tripeptide--D-alanyl-D-alanine ligase: murF (TOL5_39050).
* UDPMurNAc(oyl-L-Ala-D-gamma-Glu-L-Lys-D-Ala-D-Ala) + di-trans,poly-cis-Undecaprenyl phosphate => MurAc(oyl-L-Ala-D-gamma-Glu-L-Lys-D-Ala-D-Ala)-diphospho-undecaprenol. UDPMurNAc(oyl-L-Ala-D-gamma-Glu-L-Lys-D-Ala-D-Ala) + di-trans,poly-cis-Undecaprenyl phosphate <=> UMP + MurAc(oyl-L-Ala-D-gamma-Glu-L-Lys-D-Ala-D-Ala)-diphospho-undecaprenol (R05629, EC 2.7.8.13). Catalysed by phospho-N-acetylmuramoyl-pentapeptide-transferase: mraY (TOL5_39040).
* MurAc(oyl-L-Ala-D-gamma-Glu-L-Lys-D-Ala-D-Ala)-diphospho-undecaprenol => Undecaprenyl-diphospho-N-acetylmuramoyl-(N-acetylglucosamine)-L-alanyl-gamma-D-glutamyl-L-lysyl-D-alanyl-D-alanine. MurAc(oyl-L-Ala-D-gamma-Glu-L-Lys-D-Ala-D-Ala)-diphospho-undecaprenol + UDP-N-acetyl-alpha-D-glucosamine <=> Undecaprenyl-diphospho-N-acetylmuramoyl-(N-acetylglucosamine)-L-alanyl-gamma-D-glutamyl-L-lysyl-D-alanyl-D-alanine + UDP (R05662, EC 2.4.1.227). Catalysed by UDP-N-acetylglucosamine--N-acetylmuramyl-(pentapeptide) pyrophosphoryl-undecaprenol N-acetylglucosamine transferase: murG (TOL5_01680).
* UDP-N-acetylmuramoyl-L-alanyl-D-glutamate => UDP-N-acetylmuramoyl-L-alanyl-gamma-D-glutamyl-meso-2,6-diaminopimelate. ATP + UDP-N-acetylmuramoyl-L-alanyl-D-glutamate + meso-2,6-Diaminoheptanedioate <=> ADP + Orthophosphate + UDP-N-acetylmuramoyl-L-alanyl-gamma-D-glutamyl-meso-2,6-diaminopimelate (R02788, EC 6.3.2.13). Catalysed by UDP-N-acetylmuramoyl-L-alanyl-D-glutamate--2,6-diaminopimelate ligase: murE (TOL5_39060).
* UDP-N-acetylmuramoyl-L-alanyl-gamma-D-glutamyl-meso-2,6-diaminopimelate + D-Alanyl-D-alanine => UDP-N-acetylmuramoyl-L-alanyl-D-glutamyl-6-carboxy-L-lysyl-D-alanyl-D-alanine. ATP + UDP-N-acetylmuramoyl-L-alanyl-gamma-D-glutamyl-meso-2,6-diaminopimelate + D-Alanyl-D-alanine <=> ADP + Orthophosphate + UDP-N-acetylmuramoyl-L-alanyl-D-glutamyl-6-carboxy-L-lysyl-D-alanyl-D-alanine (R04617, EC 6.3.2.10). Catalysed by UDP-N-acetylmuramoyl-tripeptide--D-alanyl-D-alanine ligase: murF.
* UDP-N-acetylmuramoyl-L-alanyl-D-glutamyl-6-carboxy-L-lysyl-D-alanyl-D-alanine + di-trans,poly-cis-Undecaprenyl phosphate => Undecaprenyl-diphospho-N-acetylmuramoyl-L-alanyl-D-glutamyl-meso-2,6-diaminopimeloyl-D-alanyl-D-alanine. UDP-N-acetylmuramoyl-L-alanyl-D-glutamyl-6-carboxy-L-lysyl-D-alanyl-D-alanine + di-trans,poly-cis-Undecaprenyl phosphate <=> UMP + Undecaprenyl-diphospho-N-acetylmuramoyl-L-alanyl-D-glutamyl-meso-2,6-diaminopimeloyl-D-alanyl-D-alanine (R05630, EC 2.7.8.13). Catalysed by phospho-N-acetylmuramoyl-pentapeptide-transferase: mraY.
* Undecaprenyl-diphospho-N-acetylmuramoyl-L-alanyl-D-glutamyl-meso-2,6-diaminopimeloyl-D-alanyl-D-alanine => Undecaprenyl-diphospho-N-acetylmuramoyl-(N-acetylglucosamine)-L-alanyl-D-glutamyl-meso-2,6-diaminopimeloyl-D-alanyl-D-alanine. Undecaprenyl-diphospho-N-acetylmuramoyl-L-alanyl-D-glutamyl-meso-2,6-diaminopimeloyl-D-alanyl-D-alanine + UDP-N-acetyl-alpha-D-glucosamine <=> Undecaprenyl-diphospho-N-acetylmuramoyl-(N-acetylglucosamine)-L-alanyl-D-glutamyl-meso-2,6-diaminopimeloyl-D-alanyl-D-alanine + UDP (R05032, EC 2.4.1.227). Catalysed by UDP-N-acetylglucosamine--N-acetylmuramyl-(pentapeptide) pyrophosphoryl-undecaprenol N-acetylglucosamine transferase: murG.
* UDP-N-acetyl-3-(1-carboxyvinyl)-D-glucosamine => UDP-N-acetylmuramate. UDP-N-acetylmuramate + NADP+ <=> UDP-N-acetyl-3-(1-carboxyvinyl)-D-glucosamine + NADPH + H+ (R03192, EC 1.3.1.98). Catalysed by UDP-N-acetylmuramate dehydrogenase: murB.
* D-Alanine <=> D-Alanyl-D-alanine. ATP + 2 D-Alanine <=> ADP + Orthophosphate + D-Alanyl-D-alanine (R01150, EC 6.3.2.4). Catalysed by D-alanine-D-alanine ligase: ddlB (TOL5_01700), ddlA (TOL5_03910).
* trans,trans-Farnesyl diphosphate => di-trans,poly-cis-Undecaprenyl diphosphate. trans,trans-Farnesyl diphosphate + 8 Isopentenyl diphosphate <=> di-trans,poly-cis-Undecaprenyl diphosphate + 8 Diphosphate (R06447, EC 2.5.1.31). Catalysed by undecaprenyl diphosphate synthase: ispU (TOL5_18530).
* di-trans,poly-cis-Undecaprenyl diphosphate => di-trans,poly-cis-Undecaprenyl phosphate. di-trans,poly-cis-Undecaprenyl diphosphate + H2O <=> di-trans,poly-cis-Undecaprenyl phosphate + Orthophosphate (R05627, EC 3.6.1.27). Catalysed by undecaprenyl-diphosphatase: bacA_1 (TOL5_07410), bacA_2 (TOL5_30790), bacA_3 (TOL5_33350); undecaprenyl-diphosphatase: pgpB_2 (TOL5_36700).

Other genes on the map
* ftsI (TOL5_39070): cell division protein FtsI (penicillin-binding protein 3) [K03587; EC 3.4.16.4]
* ftsW (TOL5_39690): peptidoglycan glycosyltransferase [K03588; EC 2.4.99.28]
* mtgA (TOL5_10890): peptidoglycan glycosyltransferase [K03814; EC 2.4.99.28]
* mrcB (TOL5_28980): penicillin-binding protein 1B [K05365; EC 2.4.99.28, 3.4.16.4]
* mrcA (TOL5_39020): penicillin-binding protein 1A [K05366; EC 2.4.99.28, 3.4.16.4]
* mrdA (TOL5_11600): penicillin-binding protein 2 [K05515; EC 3.4.16.4]
* mrdB_1 (TOL5_19410): peptidoglycan glycosyltransferase [K05837; EC 2.4.99.28]
* mrdB_2 (TOL5_30180): peptidoglycan glycosyltransferase [K05837; EC 2.4.99.28]
* dacD (TOL5_12480): serine-type D-Ala-D-Ala carboxypeptidase (penicillin-binding protein 5/6) [K07258; EC 3.4.16.4]
* dacC (TOL5_25940): serine-type D-Ala-D-Ala carboxypeptidase (penicillin-binding protein 5/6) [K07258; EC 3.4.16.4]

Name of this pathway: Peptidoglycan biosynthesis - Acinetobacter sp. Tol 5
KEGG pathway aciz00550
Class: Metabolism > Glycan biosynthesis and metabolism
